One subsystem of AAA027D23Balanced (celawson87/reverseEcology), a genome-scale metabolic model of an organism or community that the file does not name: 39 reactions and 5 genes.

- H+ + NADPH + 10-methyl-3-oxo-undecanoyl-ACP <-> NADP + 10-methyl-3-hydroxy-undecanoyl-ACP in the cytoplasm. 10-methyl-3-oxo-undecanoyl-ACP:NADP+ oxidoreductase (EC 1.1.1.0), encoded by kb|g.236157.CDS.518 or kb|g.236157.CDS.413 or kb|g.236157.CDS.412 or kb|g.236157.CDS.418.
- H+ + NADPH + 10-methyl-3-oxo-dodecanoyl-ACP <-> NADP + 10-methyl-3-hydroxy-dodecanoyl-ACP in the cytoplasm. 10-methyl-3-oxo-dodecanoyl-ACP:NADP+ oxidoreductase (EC 1.1.1.0), encoded by kb|g.236157.CDS.518 or kb|g.236157.CDS.413 or kb|g.236157.CDS.412 or kb|g.236157.CDS.418.
- NADP + (R)-3-Hydroxyoctanoyl-[acyl-carrier protein] <-> H+ + NADPH + 3-oxooctanoyl-acp in the cytoplasm. (3R)-3-Hydroxyoctanoyl-[acyl-carrier-protein]:NADP+ oxidoreductase (EC 1.1.1.100, 2.3.1.85, 2.3.1.86), encoded by kb|g.236157.CDS.518 or kb|g.236157.CDS.413 or kb|g.236157.CDS.412 or kb|g.236157.CDS.418.
- H+ + NADPH + 12-methyl-3-oxo-tetra-decanoyl-ACP <-> NADP + 12-methyl-3-hydroxy-tetra-decanoyl-ACP in the cytoplasm. 12-methyl-3-oxo-tetra-decanoyl-ACP:NADP+ oxidoreductase (EC 1.1.1.0), encoded by kb|g.236157.CDS.518 or kb|g.236157.CDS.413 or kb|g.236157.CDS.412 or kb|g.236157.CDS.418.
- NADP + HMA <-> H+ + NADPH + 3-oxotetradecanoyl-acp in the cytoplasm. (3R)-3-Hydroxytetradecanoyl-[acyl-carrier-protein]:NADP+ (EC 1.1.1.100, 2.3.1.85, 2.3.1.86), encoded by kb|g.236157.CDS.518 or kb|g.236157.CDS.413 or kb|g.236157.CDS.412 or kb|g.236157.CDS.418.
- CoA + hexadecanoyl-acp <-> ACP + Palmitoyl-CoA in the cytoplasm. hexadecanoyl-ACP:[acyl-carrier-protein] transferase (EC 2.3.1.2), encoded by kb|g.236157.CDS.552.
- ACP + Isobutyryl-CoA <-> CoA + isobutyryl-ACP in the cytoplasm. 2-methylpropionyl-CoA:[acyl-carrier-protein] transferase (EC 2.3.1.0), encoded by kb|g.236157.CDS.552.
- CoA + 13-methyl-tetra-decanoyl-ACP <-> ACP + fa3coa in the cytoplasm. 13-methyl-tetra-decanoyl-ACP:[acyl-carrier-protein] transferase (EC 2.3.1.0), encoded by kb|g.236157.CDS.552.
- ACP + Malonyl-CoA <-> CoA + Malonyl-acyl-carrierprotein- in the cytoplasm. malonyl-ACP:[acyl-carrier-protein] transferase (EC 2.3.1.0, 2.3.1.39, 2.3.1.85, 2.3.1.86), encoded by kb|g.236157.CDS.552.
- CoA + 14-methyl-hexa-decanoyl-ACP <-> ACP + fa12coa in the cytoplasm. 14-methyl-hexa-decanoyl-ACP:[acyl-carrier-protein] transferase (EC 2.3.1.0), encoded by kb|g.236157.CDS.552.
- CoA + Octodecanoyl-ACP <-> ACP + strcoa in the cytoplasm. stearyl-ACP:[acyl-carrier-protein] transferase (EC 2.3.1.3), encoded by kb|g.236157.CDS.552.
- ACP + Isovaleryl-CoA <-> CoA + isovaleryl-ACP in the cytoplasm. 3-methylbutanoyl-CoA:[acyl-carrier-protein] transferase (EC 2.3.1.0), encoded by kb|g.236157.CDS.552.
- CoA + 14-methyl-pentadecanoyl-ACP <-> ACP + fa6coa in the cytoplasm. 14-methyl-pentadecanoyl-ACP:[acyl-carrier-protein] transferase (EC 2.3.1.0), encoded by kb|g.236157.CDS.552.
- CoA + 12-methyl-tridecanoyl-ACP <-> ACP + fa1coa in the cytoplasm. 12-methyl-tridecanoyl-ACP:[acyl-carrier-protein] transferase (EC 2.3.1.0), encoded by kb|g.236157.CDS.552.
- CoA + 12-methyl-tetra-decanoyl-ACP <-> ACP + fa4coa in the cytoplasm. 12-methyl-tetra-decanoyl-ACP:[acyl-carrier-protein] transferase (EC 2.3.1.0), encoded by kb|g.236157.CDS.552.
- ACP + 2-Methylbutyryl-CoA <-> CoA + 2-methylbutyryl-ACP in the cytoplasm. 2-methylbutanoyl-CoA:[acyl-carrier-protein] transferase (EC 2.3.1.0), encoded by kb|g.236157.CDS.552.
- CoA + Myristoyl-ACP <-> ACP + Myristoyl-CoA in the cytoplasm. tetradecanoyl-ACP:[acyl-carrier-protein] transferase (EC 2.3.1.1), encoded by kb|g.236157.CDS.552.
- CoA + 15-methyl-hexa-decanoyl-ACP <-> ACP + fa11coa in the cytoplasm. 15-methyl-hexa-decanoyl-ACP:[acyl-carrier-protein] transferase (EC 2.3.1.0), encoded by kb|g.236157.CDS.552.
- NADP + D-3-Hydroxyhexanoyl-[acp] <-> H+ + NADPH + 3-Oxohexanoyl-[acp] in the cytoplasm. (3R)-3-Hydroxyhexanoyl-[acyl-carrier-protein]:NADP+ oxidoreductase (EC 1.1.1.100, 2.3.1.85, 2.3.1.86), encoded by kb|g.236157.CDS.518 or kb|g.236157.CDS.413 or kb|g.236157.CDS.412 or kb|g.236157.CDS.418.
- H+ + NADPH + 5-methyl-3-oxo-hexanoyl-ACP <-> NADP + 5-methyl-3-hydroxy-hexanoyl-ACP in the cytoplasm. 5-methyl-3-oxo-hexanoyl-ACP:NADP+ oxidoreductase (EC 1.1.1.0), encoded by kb|g.236157.CDS.518 or kb|g.236157.CDS.413 or kb|g.236157.CDS.412 or kb|g.236157.CDS.418.
- H+ + NADPH + 11-methyl-3-oxo-dodecanoyl-ACP <-> NADP + 11-methyl-3-hydroxy-dodecanoyl-ACP in the cytoplasm. 11-methyl-3-oxo-dodecanoyl-ACP:NADP+ oxidoreductase (EC 1.1.1.0), encoded by kb|g.236157.CDS.518 or kb|g.236157.CDS.413 or kb|g.236157.CDS.412 or kb|g.236157.CDS.418.
- NADP + D-3-Hydroxydodecanoyl-[acp] <-> H+ + NADPH + 3-oxododecanoyl-acp in the cytoplasm. (3R)-3-Hydroxydodecanoyl-[acyl-carrier-protein]:NADP+ oxidoreductase (EC 1.1.1.100, 2.3.1.85, 2.3.1.86), encoded by kb|g.236157.CDS.518 or kb|g.236157.CDS.413 or kb|g.236157.CDS.412 or kb|g.236157.CDS.418.
- H+ + NADPH + 3-Oxooctodecanoyl-ACP <-> NADP + 3-Hydroxyoctodecanoyl-ACP in the cytoplasm. 3-Hydroxyoctodecanoyl-ACP:NADP+ oxidoreductase (EC 1.1.1.0), encoded by kb|g.236157.CDS.518 or kb|g.236157.CDS.413 or kb|g.236157.CDS.412 or kb|g.236157.CDS.418.
- H+ + NADPH + 8-methyl-3-oxo-decanoyl-ACP <-> NADP + 8-methyl-3-hydroxy-decanoyl-ACP in the cytoplasm. 8-methyl-3-oxo-decanoyl-ACP:NADP+ oxidoreductase (EC 1.1.1.0), encoded by kb|g.236157.CDS.518 or kb|g.236157.CDS.413 or kb|g.236157.CDS.412 or kb|g.236157.CDS.418.
- H+ + NADPH + 8-methyl-3-oxo-nonanoyl-ACP <-> NADP + 8-methyl-3-hydroxy-nonanoyl-ACP in the cytoplasm. 8-methyl-3-oxo-nonanoyl-ACP:NADP+ oxidoreductase (EC 1.1.1.0), encoded by kb|g.236157.CDS.518 or kb|g.236157.CDS.413 or kb|g.236157.CDS.412 or kb|g.236157.CDS.418.
- H+ + NADPH + 9-methyl-3-oxo-decanoyl-ACP <-> NADP + 9-methyl-3-hydroxy-decanoyl-ACP in the cytoplasm. 9-methyl-3-oxo-decanoyl-ACP:NADP+ oxidoreductase (EC 1.1.1.0), encoded by kb|g.236157.CDS.518 or kb|g.236157.CDS.413 or kb|g.236157.CDS.412 or kb|g.236157.CDS.418.
- NADP + R-3-hydroxypalmitoyl-acyl-carrierprotein- <-> H+ + NADPH + 3-oxohexadecanoyl-acp in the cytoplasm. (3R)-3-Hydroxypalmitoyl-[acyl-carrier-protein]:NADP+ oxidoreductase (EC 1.1.1.100, 2.3.1.85, 2.3.1.86), encoded by kb|g.236157.CDS.518 or kb|g.236157.CDS.413 or kb|g.236157.CDS.412 or kb|g.236157.CDS.418.
- H+ + NADPH + 12-methyl-3-oxo-tridecanoyl-ACP <-> NADP + 12-methyl-3-hydroxy-tridecanoyl-ACP in the cytoplasm. 12-methyl-3-oxo-tridecanoyl-ACP:NADP+ oxidoreductase (EC 1.1.1.0), encoded by kb|g.236157.CDS.518 or kb|g.236157.CDS.413 or kb|g.236157.CDS.412 or kb|g.236157.CDS.418.
- H+ + NADPH + 6-methyl-3-oxo-octanoyl-ACP <-> NADP + 6-methyl-3-hydroxy-octanoyl-ACP in the cytoplasm. 6-methyl-3-oxo-octanoyl-ACP:NADP+ oxidoreductase (EC 1.1.1.0), encoded by kb|g.236157.CDS.518 or kb|g.236157.CDS.413 or kb|g.236157.CDS.412 or kb|g.236157.CDS.418.
- H+ + NADPH + 14-methyl-3-oxo-pentadecanoyl-ACP <-> NADP + 14-methyl-3-hydroxy-pentadecanoyl-ACP in the cytoplasm. 14-methyl-3-oxo-pentadecanoyl-ACP:NADP+ oxidoreductase (EC 1.1.1.0), encoded by kb|g.236157.CDS.518 or kb|g.236157.CDS.413 or kb|g.236157.CDS.412 or kb|g.236157.CDS.418.
- H+ + NADPH + 4-methyl-3-oxo-pentanoyl-ACP <-> NADP + 4-methyl-3-hydroxy-pentanoyl-ACP in the cytoplasm. 4-methyl-3-oxo-pentanoyl-ACP:NADP+ oxidoreductase (EC 1.1.1.0), encoded by kb|g.236157.CDS.518 or kb|g.236157.CDS.413 or kb|g.236157.CDS.412 or kb|g.236157.CDS.418.
- NADP + (R)-3-Hydroxybutanoyl-[acyl-carrier protein] <-> H+ + NADPH + Acetoacetyl-ACP in the cytoplasm. (3R)-3-Hydroxybutanoyl-[acyl-carrier protein]:NADP+ oxidoreductase (EC 1.1.1.100, 2.3.1.85, 2.3.1.86), encoded by kb|g.236157.CDS.518 or kb|g.236157.CDS.413 or kb|g.236157.CDS.412 or kb|g.236157.CDS.418.
- H+ + NADPH + 13-methyl-3-oxo-tetra-decanoyl-ACP <-> NADP + 13-methyl-3-hydroxy-tetra-decanoyl-ACP in the cytoplasm. 13-methyl-3-oxo-tetra-decanoyl-ACP:NADP+ oxidoreductase (EC 1.1.1.0), encoded by kb|g.236157.CDS.518 or kb|g.236157.CDS.413 or kb|g.236157.CDS.412 or kb|g.236157.CDS.418.
- NADP + (R)-3-Hydroxydecanoyl-[acyl-carrier protein] <-> H+ + NADPH + 3-oxodecanoyl-acp in the cytoplasm. (3R)-3-Hydroxydecanoyl-[acyl-carrier-protein]:NADP+ oxidoreductase (EC 1.1.1.100, 2.3.1.85, 2.3.1.86), encoded by kb|g.236157.CDS.518 or kb|g.236157.CDS.413 or kb|g.236157.CDS.412 or kb|g.236157.CDS.418.
- H+ + NADPH + 4-methyl-3-oxo-hexanoyl-ACP <-> NADP + 4-methyl-3-hydroxy-hexanoyl-ACP in the cytoplasm. 4-methyl-3-oxo-hexanoyl-ACP:NADP+ oxidoreductase (EC 1.1.1.0), encoded by kb|g.236157.CDS.518 or kb|g.236157.CDS.413 or kb|g.236157.CDS.412 or kb|g.236157.CDS.418.
- H+ + NADPH + 6-methyl-3-oxo-heptanoyl-ACP <-> NADP + 6-methyl-3-hydroxy-heptanoyl-ACP in the cytoplasm. 6-methyl-3-oxo-heptanoyl-ACP:NADP+ oxidoreductase (EC 1.1.1.0), encoded by kb|g.236157.CDS.518 or kb|g.236157.CDS.413 or kb|g.236157.CDS.412 or kb|g.236157.CDS.418.
- H+ + NADPH + 15-methyl-3-oxo-hexa-decanoyl-ACP <-> NADP + 15-methyl-3-hydroxy-hexa-decanoyl-ACP in the cytoplasm. 15-methyl-3-oxo-hexa-decanoyl-ACP:NADP+ oxidoreductase (EC 1.1.1.0), encoded by kb|g.236157.CDS.518 or kb|g.236157.CDS.413 or kb|g.236157.CDS.412 or kb|g.236157.CDS.418.
- H+ + NADPH + 7-methyl-3-oxo-octanoyl-ACP <-> NADP + 7-methyl-3-hydroxy-octanoyl-ACP in the cytoplasm. 7-methyl-3-oxo-octanoyl-ACP:NADP+ oxidoreductase (EC 1.1.1.0), encoded by kb|g.236157.CDS.518 or kb|g.236157.CDS.413 or kb|g.236157.CDS.412 or kb|g.236157.CDS.418.
- H+ + NADPH + 14-methyl-3-oxo-hexa-decanoyl-ACP <-> NADP + 14-methyl-3-hydroxy-hexa-decanoyl-ACP in the cytoplasm. 14-methyl-3-oxo-hexa-decanoyl-ACP:NADP+ oxidoreductase (EC 1.1.1.0), encoded by kb|g.236157.CDS.518 or kb|g.236157.CDS.413 or kb|g.236157.CDS.412 or kb|g.236157.CDS.418.

Genes: kb|g.236157.CDS.552, kb|g.236157.CDS.518, kb|g.236157.CDS.413, kb|g.236157.CDS.412, kb|g.236157.CDS.418

Subsystem: mycolic acid synthesis|Fatty Acid Biosynthesis FASII